One subsystem of KBase model GCF_000023325.1, a genome-scale metabolic model of Kosmotoga olearia TBF 19.5.1: 18 reactions.
The model file names no subsystems; reactions are grouped by the subsystem or pathway that their identifiers have in BiGG, VMH, KEGG or MetaCyc, so a group may be only a fragment of its pathway.

- Sedoheptulose7-phosphate → D-Glycero-D-manno-heptose7-phosphate in the cytosol. D-glycero-beta-D-manno-heptose-7-phosphate aldose-ketose-isomerase (EC 5.3.1.28), no gene assigned.
- ATP + D-Glycero-D-manno-heptose7-phosphate → ADP + H+ + D-Glycero-D-manno-heptose1-7-bisphosphate in the cytosol. ATP:D-glycero-beta-D-manno-heptose 7-phosphate 1-phosphotransferase (EC 2.7.1.167), no gene assigned.
- H2O + D-Glycero-D-manno-heptose1-7-bisphosphate → Phosphate + D-Glycero-D-manno-heptose1-phosphate in the cytosol. D-glycero-beta-D-manno-heptose 1,7-bisphosphate 7-phosphohydrolase (EC 3.1.3.82), no gene assigned.
- ATP + D-Glycero-D-manno-heptose1-phosphate → PPi + ADP-D-glycero-D-manno-heptose in the cytosol. ATP:D-glycero-beta-D-manno-heptose 1-phosphate adenylyltransferase (EC 2.7.7.70), no gene assigned.
- ADP-D-glycero-D-manno-heptose → ADP-L-glycero-D-manno-heptose in the cytosol. ADP-D-glycero-D-manno-heptose 6-epimerase (EC 5.1.3.20), no gene assigned.
- H2O + Phosphoenolpyruvate + D-Arabinose5-phosphate → Phosphate + 3-Deoxy-D-manno-octulosonate8-phosphate in the cytosol. phosphoenolpyruvate:D-arabinose-5-phosphate C-(1-carboxyvinyl)transferase (phosphate-hydrolysing, 2-carboxy-2-oxoethyl-forming) (EC 2.5.1.55, 4.1.2.16), no gene assigned.
- H2O + 3-Deoxy-D-manno-octulosonate8-phosphate → Phosphate + KDO in the cytosol. 3-Deoxy-D-manno-octulosonate-8-phosphate 8-phosphohydrolase (EC 3.1.3.45), no gene assigned.
- CTP + KDO → PPi + H+ + CMP-KDO in the cytosol. CTP:3-deoxy-D-manno-octulosonate cytidylyltransferase (EC 2.7.7.38), no gene assigned.
- CMP-KDO + Lipid IV(A) → CMP + H+ + KDO-lipid IV(A) in the cytosol. CMP-3-deoxy-D-manno-oct-2-ulosonate:lipid IVA 3-deoxy-D-manno-oct-2-ulosonate transferase (EC 2.4.99.12), no gene assigned.
- CMP-KDO + KDO-lipid IV(A) → CMP + H+ + kdo2-lipid iva in the cytosol. CMP-3-deoxy-D-manno-oct-2-ulosonate:(KDO)-lipid IVA 3-deoxy-D-manno-oct-2-ulosonate transferase (EC 2.4.99.13), no gene assigned.
- kdo2-lipid iva + Dodecanoyl-ACP → Lauroyl-KDO2-lipid IV(A) + ACP in the cytosol. Endotoxin Synthesis (lauroyl transferase) (EC 2.3.1.-, 2.3.1.241), no gene assigned.
- Lauroyl-KDO2-lipid IV(A) + Myristoyl-ACP → kdo2-lipid a + ACP in the cytosol. Endotoxin Synthesis (myristoyl transferase) (EC 2.3.1.-), no gene assigned.
- UDP-N-acetylglucosamine + H+ + HMA → UDP-3-O-(beta-hydroxymyristoyl)-N-acetylglucosamine + ACP in the cytosol. (R)-3-Hydroxytetradecanoly-[acyl-carrier-protein]:UDP-N-acetyl-glucosamine 3-O-(3-hydroxytetradecanoyl)transferase (EC 2.3.1.129), no gene assigned.
- H2O + UDP-3-O-(beta-hydroxymyristoyl)-N-acetylglucosamine → Acetate + UDP-3-O-(beta-hydroxymyristoyl)-D-glucosamine in the cytosol. UDP-3-O-[(3R)-3-hydroxymyristoyl]-N-acetylglucosamine amidohydrolase (EC 3.5.1.108), no gene assigned.
- UDP-3-O-(beta-hydroxymyristoyl)-D-glucosamine + HMA → UDP-2,3-bis(3-hydroxytetradecanoyl)glucosamine + ACP in the cytosol. (3R)-3-hydroxymyristoyl-[acyl-carrier protein]:UDP-3-O-[(3R)-3-hydroxymyristoyl]-alpha-D-glucosamine N-acetyltransferase (EC 2.3.1.191), no gene assigned.
- UDP-2,3-bis(3-hydroxytetradecanoyl)glucosamine + Lipid X → UDP + Lipid A disaccharide in the cytosol. UDP-2,3-bis(3-hydroxytetradecanoyl)glucosamine:2,3-bis-(3-hydroxytetradecanoyl)-alpha-D-glucosaminyl-1-phosphate 2,3-bis(3-hydroxytetradecanoyl)-glucosaminyltransferase (EC 2.4.1.182), no gene assigned.
- ATP + Lipid A disaccharide → ADP + H+ + Lipid IV(A) in the cytosol. ATP:2,3,2',3'-tetrakis(3-hydroxytetradecanoyl)-D-glucosaminyl-beta-D-1,6-glucosaminyl-alpha-phosphate 4-O'-phosphotransferase (EC 2.7.1.130), no gene assigned.
- H2O + UDP-2,3-bis(3-hydroxytetradecanoyl)glucosamine → 2 H+ + UMP + Lipid X in the cytosol. UDP-2,3-bis[(3R)-3-hydroxymyristoyl]-alpha-D-glucosamine 2,3-bis[(3R)-3-hydroxymyristoyl]-beta-D-glucosaminyl 1-phosphate phosphohydrolase (EC 3.6.1.54), no gene assigned.

Subsystem: Lipopolysaccharide biosynthesis